Pyruvate metabolism in Streptomyces scabies (strain 87.22)
Subsystem of Path2Models BMID000000140210, a genome-scale metabolic model of Streptomyces scabies (strain 87.22). It holds 40 reactions and 123 genes.
The model assigns no subsystems; reactions are grouped by the KEGG pathway of their KEGG reaction, so a group may be only a fragment of its pathway. Arrows are two-way because the pipeline did not curate directions.

- CoA + acetoacetyl-CoA(4-) ⇌ 2 acetyl-CoA(4-) in the intracellular. Acetyl-CoA:acetyl-CoA C-acetyltransferase (EC 2.3.1.16, 2.3.1.9), encoded by SCAB_13361 or SCAB_28481 or SCAB_54571 or SCAB_65321 or SCAB_68691 or SCAB_84931.
- dihydrolipoylprotein + acetyl-CoA(4-) ⇌ CoA + [Dihydrolipoyllysine-residue acetyltransferase] S-acetyldihydrolipoyllysine in the intracellular. acetyl-CoA:enzyme N6-(dihydrolipoyl)lysine S-acetyltransferase (EC 2.3.1.12), encoded by SCAB_45161 or SCAB_45291 or SCAB_87761 or SCAB_11101 or SCAB_34651 or SCAB_45171 or SCAB_45181 or SCAB_45301 or SCAB_45311 or SCAB_64301 or SCAB_67031 or SCAB_67061 or SCAB_87741 or SCAB_87751.
- H(+) + [Dihydrolipoyllysine-residue acetyltransferase] S-acetyldihydrolipoyllysine + Thiamine diphosphate ⇌ 2-Hydroxyethyl-ThPP + Enzyme N6-(lipoyl)lysine in the intracellular. R03270 (EC 1.2.4.1), encoded by SCAB_45171 or SCAB_45181 or SCAB_45301 or SCAB_45311 or SCAB_64301 or SCAB_67031 or SCAB_87741 or SCAB_87751 or SCAB_11101 or SCAB_34651 or SCAB_45161 or SCAB_45291 or SCAB_67061 or SCAB_87761.
- H(+) + H(+) + pyruvate + Thiamine diphosphate ⇌ CO(2) + 2-Hydroxyethyl-ThPP in the intracellular. pyruvate:thiamin diphosphate acetaldehydetransferase (decarboxylating) (EC 1.2.4.1, 2.2.1.6, 4.1.1.1), encoded by SCAB_45171 or SCAB_45181 or SCAB_45301 or SCAB_45311 or SCAB_64301 or SCAB_67031 or SCAB_87741 or SCAB_87751 or SCAB_16591 or SCAB_27071 or SCAB_27081 or SCAB_58111 or SCAB_89071 or SCAB_11101 or SCAB_34651 or SCAB_45161 or SCAB_45291 or SCAB_67061 or SCAB_87761 or MetaCyc_GJ76_8587_MONOMER or MetaCyc_GJ76_8588_MONOMER.
- H(+) + oxaloacetate + GTP ⇌ CO(2) + GDP(2-) + phosphoenolpyruvate in the intracellular. GTP:oxaloacetate carboxy-lyase (adding GTP;phosphoenolpyruvate-forming) (EC 4.1.1.32), encoded by SCAB_34111 or SCAB_54111 or MetaCyc_GJ76_3304_MONOMER or MetaCyc_GJ76_5283_MONOMER.
- H(+) + CO(2) + phosphoenolpyruvate + IDP ⇌ ITP(3-) + oxaloacetate in the intracellular. ITP:oxaloacetate carboxy-lyase (adding ITP; phosphoenolpyruvate-forming) (EC 4.1.1.32, 4.1.1.49), encoded by SCAB_34111 or SCAB_54111.
- H(+) + NADH(2-) + oxaloacetate ⇌ NAD(+) + (S)-malate in the intracellular. (S)-malate:NAD+ oxidoreductase (EC 1.1.1.299, 1.1.1.37, 1.1.1.38), encoded by SCAB_35681 or MetaCyc_GJ76_2885_MONOMER.
- H2O + fumarate(2-) ⇌ (S)-malate in the intracellular. (S)-malate hydro-lyase (fumarate-forming) (EC 4.2.1.2), encoded by SCAB_33551 or SCAB_33571 or MetaCyc_GJ76_3248_MONOMER or MetaCyc_GJ76_3250_MONOMER.
- NAD(+) + (S)-malate ⇌ NADH(2-) + CO(2) + pyruvate in the intracellular. (S)-malate:NAD+ oxidoreductase (decarboxylating) (EC 1.1.1.38, 1.1.1.39, 1.1.1.40, 4.1.1.3), encoded by SCAB_29861 or SCAB_55931 or MetaCyc_GJ76_3455_MONOMER or MetaCyc_GJ76_5461_MONOMER or MetaCyc_GJ76_8680_MONOMER.
- H(+) + oxaloacetate + phosphate ⇌ CO(2) + H2O + phosphoenolpyruvate in the intracellular. phosphate:oxaloacetate carboxy-lyase (adding phosphate;phosphoenolpyruvate-forming) (EC 4.1.1.31), encoded by SCAB_54111 or SCAB_34111.
- H2O + pyruvate + Ubiquinone ⇌ CO(2) + acetate + Ubiquinol in the intracellular. pyruvate:ubiquinone oxidoreductase (EC 1.2.5.1), encoded by SCAB_17191.
- H2O + acetaldehyde + NAD(+) ⇌ 2 H(+) + NADH(2-) + acetate in the intracellular. Acetaldehyde:NAD+ oxidoreductase (EC 1.17.1.4, 1.2.1.18, 1.2.1.19, 1.2.1.21, 1.2.1.22, 1.2.1.24, 1.2.1.28, 1.2.1.3, 1.2.1.31, 1.2.1.32, 1.2.1.36, 1.2.1.39, 1.2.1.41, 1.2.1.46, 1.2.1.47, 1.2.1.48, 1.2.1.5, 1.2.1.69, 1.2.1.8, 1.5.1.12), encoded by SCAB_34751 or SCAB_39931 or SCAB_72631 or SCAB_79811 or MetaCyc_GJ76_196_MONOMER or MetaCyc_GJ76_805_MONOMER or MetaCyc_GJ76_927_MONOMER or MetaCyc_GJ76_1409_MONOMER or MetaCyc_GJ76_1418_MONOMER or MetaCyc_GJ76_1433_MONOMER or MetaCyc_GJ76_1441_MONOMER or MetaCyc_GJ76_2457_MONOMER or MetaCyc_GJ76_2468_MONOMER or MetaCyc_GJ76_2476_MONOMER or MetaCyc_GJ76_2595_MONOMER or MetaCyc_GJ76_3363_MONOMER or MetaCyc_GJ76_3364_MONOMER or MetaCyc_GJ76_3494_MONOMER or MetaCyc_GJ76_3875_MONOMER or MetaCyc_GJ76_4407_MONOMER or MetaCyc_GJ76_5075_MONOMER or MetaCyc_GJ76_6919_MONOMER or MetaCyc_GJ76_7114_MONOMER or MetaCyc_GJ76_7233_MONOMER or MetaCyc_GJ76_7527_MONOMER or MetaCyc_GJ76_7703_MONOMER or MetaCyc_GJ76_7814_MONOMER or MetaCyc_GJ76_7944_MONOMER or MetaCyc_GJ76_8580_MONOMER or MetaCyc_GJ76_8684_MONOMER or MetaCyc_GJ76_8748_MONOMER or MetaCyc_GJ76_8837_MONOMER or MetaCyc_GJ76_8849_MONOMER.
- acetyl phosphate(2-) + ADP ⇌ acetate + ATP in the intracellular. ATP:acetate phosphotransferase (EC 2.7.2.1, 2.7.2.15), encoded by SCAB_28231 or MetaCyc_GJ76_2715_MONOMER.
- H(+) + acetate + ATP ⇌ diphosphate(3-) + acetyl AMP in the intracellular. ATP:acetate adenylyltransferase (EC 6.2.1.1), encoded by SCAB_18631 or SCAB_41241.
- H(+) + AMP + acetyl-CoA(4-) ⇌ CoA + acetyl AMP in the intracellular. acetyl adenylate:CoA acetyltransferase (EC 6.2.1.1), encoded by SCAB_18631 or SCAB_41241.
- pyruvate + ATP + phosphate ⇌ H(+) + diphosphate(3-) + AMP + phosphoenolpyruvate in the intracellular. ATP:pyruvate,phosphate phosphotransferase (EC 2.7.9.1), encoded by SCAB_10641 or SCAB_62141 or MetaCyc_GJ76_1008_MONOMER or MetaCyc_GJ76_6089_MONOMER.
- pyruvate + ATP ⇌ H(+) + ADP + phosphoenolpyruvate in the intracellular. ATP:pyruvate 2-O-phosphotransferase (EC 2.7.1.40), encoded by SCAB_28241 or SCAB_68861 or SCAB_60011 or SCAB_3061 or MetaCyc_GJ76_2716_MONOMER or MetaCyc_GJ76_6740_MONOMER.
- H2O + pyruvate + ATP ⇌ 2 H(+) + AMP + phosphoenolpyruvate + phosphate in the intracellular. ATP:pyruvate,water phosphotransferase (EC 2.7.9.2), encoded by SCAB_3061 or SCAB_28241 or SCAB_68861.
- pyruvate + ribonucleoside triphosphate ⇌ ribonucleoside diphosphate + phosphoenolpyruvate in the intracellular. NTP:pyruvate O2-phosphotransferase (EC 2.7.1.40), encoded by SCAB_28241 or SCAB_68861 or SCAB_3061.
- CO(2) + ADP + phosphoenolpyruvate ⇌ ATP + oxaloacetate in the intracellular. ATP:oxaloacetate carboxy-lyase (transphosphorylating;phosphoenolpyruvate-forming) (EC 4.1.1.49), encoded by SCAB_34111 or SCAB_54111 or MetaCyc_GJ76_3304_MONOMER or MetaCyc_GJ76_5283_MONOMER.
- pyruvate + ATP + bicarbonate ⇌ H(+) + oxaloacetate + ADP + phosphate in the intracellular. Pyruvate:carbon-dioxide ligase (ADP-forming) (EC 6.4.1.1), encoded by SCAB_81861 or MetaCyc_GJ76_8015_MONOMER.
- H(+) + oxaloacetate ⇌ CO(2) + pyruvate in the intracellular. oxaloacetate carboxy-lyase (pyruvate-forming) (EC 1.1.1.38, 1.1.1.40, 4.1.1.-, 4.1.1.3), encoded by SCAB_81861.
- H(+) + CO(2) + reduced ferredoxin + acetyl-CoA(4-) ⇌ CoA + oxidized ferredoxin + pyruvate in the intracellular. pyruvate:ferredoxin 2-oxidoreductase (CoA-acetylating) (EC 1.2.7.-, 1.2.7.1), encoded by SCAB_10721 or SCAB_11101 or SCAB_34651 or SCAB_45161 or SCAB_45171 or SCAB_45181 or SCAB_45291 or SCAB_45301 or SCAB_45311 or SCAB_64301 or SCAB_67031 or SCAB_67061 or SCAB_87741 or SCAB_87751 or SCAB_87761.
- CoA + pyruvate ⇌ acetyl-CoA(4-) + formate in the intracellular. Acetyl-CoA:formate C-acetyltransferase (EC 1.97.1.4, 2.3.1.54), encoded by SCAB_10721 or SCAB_11101 or SCAB_34651 or SCAB_45161 or SCAB_45171 or SCAB_45181 or SCAB_45291 or SCAB_45301 or SCAB_45311 or SCAB_64301 or SCAB_67031 or SCAB_67061 or SCAB_87741 or SCAB_87751 or SCAB_87761 or MetaCyc_GJ76_1016_MONOMER.
- H2O + acetyl-CoA(4-) + 3-methyl-2-oxobutanoate ⇌ H(+) + CoA + (2S)-2-isopropylmalate(2-) in the intracellular. acetyl-CoA:3-methyl-2-oxobutanoate C-acetyltransferase (thioester-hydrolysing, carboxymethyl-forming) (EC 2.3.3.13, 4.1.3.12), encoded by SCAB_26871 or SCAB_61851 or MetaCyc_GJ76_2583_MONOMER or MetaCyc_GJ76_6061_MONOMER.
- H(+) + NADH(2-) + acetyl-CoA(4-) ⇌ CoA + acetaldehyde + NAD(+) in the intracellular. acetaldehyde:NAD+ oxidoreductase (CoA-acetylating) (EC 1.2.1.10), encoded by SCAB_15201 or SCAB_2081 or MetaCyc_GJ76_196_MONOMER or MetaCyc_GJ76_805_MONOMER or MetaCyc_GJ76_927_MONOMER or MetaCyc_GJ76_1409_MONOMER or MetaCyc_GJ76_1418_MONOMER or MetaCyc_GJ76_1433_MONOMER or MetaCyc_GJ76_1441_MONOMER or MetaCyc_GJ76_2457_MONOMER or MetaCyc_GJ76_2468_MONOMER or MetaCyc_GJ76_2476_MONOMER or MetaCyc_GJ76_2595_MONOMER or MetaCyc_GJ76_3363_MONOMER or MetaCyc_GJ76_3364_MONOMER or MetaCyc_GJ76_3494_MONOMER or MetaCyc_GJ76_3875_MONOMER or MetaCyc_GJ76_4407_MONOMER or MetaCyc_GJ76_5075_MONOMER or MetaCyc_GJ76_6919_MONOMER or MetaCyc_GJ76_7114_MONOMER or MetaCyc_GJ76_7233_MONOMER or MetaCyc_GJ76_7527_MONOMER or MetaCyc_GJ76_7703_MONOMER or MetaCyc_GJ76_7814_MONOMER or MetaCyc_GJ76_7944_MONOMER or MetaCyc_GJ76_8580_MONOMER or MetaCyc_GJ76_8684_MONOMER or MetaCyc_GJ76_8748_MONOMER or MetaCyc_GJ76_8837_MONOMER or MetaCyc_GJ76_8849_MONOMER.
- H2O + NADP(+) + acetaldehyde ⇌ 2 H(+) + acetate + NADPH in the intracellular. Acetaldehyde:NADP+ oxidoreductase (EC 1.2.1.3, 1.2.1.4, 1.2.1.5), encoded by SCAB_34751 or SCAB_39931 or SCAB_72631 or SCAB_79811 or MetaCyc_GJ76_196_MONOMER or MetaCyc_GJ76_1441_MONOMER or MetaCyc_GJ76_7527_MONOMER.
- H2O + acetyl phosphate(2-) ⇌ H(+) + acetate + phosphate in the intracellular. Acetyl phosphate phosphohydrolase (EC 3.6.1.7), encoded by SCAB_26351.
- acetyl phosphate(2-) + phosphate ⇌ diphosphate(3-) + acetate in the intracellular. diphosphate:acetate phosphotransferase (EC 2.7.2.12), encoded by SCAB_28231.
- CoA + acetate + ATP ⇌ acetyl-CoA(4-) + ADP + phosphate in the intracellular. Acetate:CoA ligase (ADP-forming) (EC 6.2.1.13), encoded by SCAB_18631 or SCAB_41241.
- CoA + acetyl phosphate(2-) ⇌ acetyl-CoA(4-) + phosphate in the intracellular. acetyl-CoA:phosphate acetyltransferase (EC 2.3.1.8), encoded by SCAB_28221 or MetaCyc_GJ76_2714_MONOMER.
- H2O + acetyl-CoA(4-) + glyoxylate ⇌ H(+) + CoA + (S)-malate in the intracellular. acetyl-CoA:glyoxylate C-acetyltransferase (thioester-hydrolysing, carboxymethyl-forming) (EC 2.3.3.9, 4.1.3.2), encoded by SCAB_18361 or MetaCyc_GJ76_1741_MONOMER.
- H(+) + oxaloacetate + NADPH ⇌ NADP(+) + (S)-malate in the intracellular. (S)-malate:NADP+ oxidoreductase (EC 1.1.1.299, 1.1.1.82), encoded by SCAB_35681 or MetaCyc_GJ76_3455_MONOMER or MetaCyc_GJ76_5461_MONOMER or MetaCyc_GJ76_8680_MONOMER.
- CO(2) + pyruvate + NADPH ⇌ NADP(+) + (S)-malate in the intracellular. (S)-Malate:NADP+ oxidoreductase(oxaloacetate-decarboxylating) (EC 1.1.1.38, 1.1.1.39, 1.1.1.40, 4.1.1.3), encoded by MetaCyc_GJ76_3455_MONOMER or MetaCyc_GJ76_5461_MONOMER or MetaCyc_GJ76_8680_MONOMER.
- H(+) + malonyl-CoA(5-) + ADP + phosphate ⇌ acetyl-CoA(4-) + ATP + bicarbonate in the intracellular. Acetyl-CoA:carbon-dioxide ligase (ADP-forming) (EC 6.4.1.2), encoded by SCAB_63501 or SCAB_34621 or SCAB_58021.
- CO(2) + phosphoenolpyruvate + phosphate ⇌ diphosphate(3-) + oxaloacetate in the intracellular. diphosphate:oxaloacetate carboxy-lyase (transphosphorylating;phosphoenolpyruvate-forming) (EC 4.1.1.38), encoded by MetaCyc_GJ76_3304_MONOMER or MetaCyc_GJ76_5283_MONOMER.
- H(+) + NADH(2-) + Enzyme N6-(lipoyl)lysine ⇌ dihydrolipoylprotein + NAD(+) in the intracellular. enzyme N6-(dihydrolipoyl)lysine:NAD+ oxidoreductase (EC 1.8.1.4), encoded by SCAB_11101 or SCAB_34651 or SCAB_67061 or SCAB_29781 or SCAB_37561 or SCAB_37571 or SCAB_63051 or SCAB_67051 or SCAB_45161 or SCAB_45171 or SCAB_45181 or SCAB_45291 or SCAB_45301 or SCAB_45311 or SCAB_64301 or SCAB_67031 or SCAB_87741 or SCAB_87751 or SCAB_87761.
- H(+) + NADH(2-) + pyruvate ⇌ (S)-lactate + NAD(+) in the intracellular. (S)-Lactate:NAD+ oxidoreductase (EC 1.1.1.27), no gene assigned.
- H(+) + NADH(2-) + pyruvate ⇌ (R)-lactate + NAD(+) in the intracellular. (R)-Lactate:NAD+ oxidoreductase (EC 1.1.1.28), encoded by MetaCyc_GJ76_2601_MONOMER.
- succinate(2-) + Ubiquinone ⇌ Ubiquinol + fumarate(2-) in the intracellular. Succinate:ubiquinone oxidoreductase (EC 1.3.5.1), encoded by SCAB_11461 or SCAB_11471 or SCAB_11481 or SCAB_31601 or SCAB_31611 or SCAB_35271 or SCAB_35281 or SCAB_35291 or SCAB_35301.

Genes: SCAB_34751, SCAB_39931, SCAB_72631, SCAB_79811, MetaCyc_GJ76_196_MONOMER, MetaCyc_GJ76_805_MONOMER, MetaCyc_GJ76_927_MONOMER, MetaCyc_GJ76_1409_MONOMER, MetaCyc_GJ76_1418_MONOMER, MetaCyc_GJ76_1433_MONOMER, MetaCyc_GJ76_1441_MONOMER, MetaCyc_GJ76_2457_MONOMER, MetaCyc_GJ76_2468_MONOMER, MetaCyc_GJ76_2476_MONOMER, MetaCyc_GJ76_2595_MONOMER, MetaCyc_GJ76_3363_MONOMER, MetaCyc_GJ76_3364_MONOMER, MetaCyc_GJ76_3494_MONOMER, MetaCyc_GJ76_3875_MONOMER, MetaCyc_GJ76_4407_MONOMER, MetaCyc_GJ76_5075_MONOMER, MetaCyc_GJ76_6919_MONOMER, MetaCyc_GJ76_7114_MONOMER, MetaCyc_GJ76_7233_MONOMER, MetaCyc_GJ76_7527_MONOMER, MetaCyc_GJ76_7703_MONOMER, MetaCyc_GJ76_7814_MONOMER, MetaCyc_GJ76_7944_MONOMER, MetaCyc_GJ76_8580_MONOMER, MetaCyc_GJ76_8684_MONOMER, MetaCyc_GJ76_8748_MONOMER, MetaCyc_GJ76_8837_MONOMER, MetaCyc_GJ76_8849_MONOMER, SCAB_45171, SCAB_45181, SCAB_45301, SCAB_45311, SCAB_64301, SCAB_67031, SCAB_87741, SCAB_87751, SCAB_16591, SCAB_27071, SCAB_27081, SCAB_58111, SCAB_89071, SCAB_11101, SCAB_34651, SCAB_45161, SCAB_45291, SCAB_67061, SCAB_87761, MetaCyc_GJ76_8587_MONOMER, MetaCyc_GJ76_8588_MONOMER, SCAB_28241, SCAB_68861, SCAB_60011, SCAB_3061, MetaCyc_GJ76_2716_MONOMER, MetaCyc_GJ76_6740_MONOMER, SCAB_29781, SCAB_37561, SCAB_37571, SCAB_63051, SCAB_67051, SCAB_34111, SCAB_54111, MetaCyc_GJ76_3304_MONOMER, MetaCyc_GJ76_5283_MONOMER, SCAB_33551, SCAB_33571, MetaCyc_GJ76_3248_MONOMER, MetaCyc_GJ76_3250_MONOMER, SCAB_35681, MetaCyc_GJ76_2885_MONOMER, SCAB_81861, MetaCyc_GJ76_8015_MONOMER, SCAB_13361, SCAB_28481, SCAB_54571, SCAB_65321, SCAB_68691, SCAB_84931, SCAB_26871, SCAB_61851, MetaCyc_GJ76_2583_MONOMER, MetaCyc_GJ76_6061_MONOMER, SCAB_15201, SCAB_2081, SCAB_28221, MetaCyc_GJ76_2714_MONOMER, SCAB_28231, MetaCyc_GJ76_2715_MONOMER, SCAB_10641, SCAB_62141, MetaCyc_GJ76_1008_MONOMER, MetaCyc_GJ76_6089_MONOMER, SCAB_29861, SCAB_55931, MetaCyc_GJ76_3455_MONOMER, MetaCyc_GJ76_5461_MONOMER, MetaCyc_GJ76_8680_MONOMER, SCAB_10721, MetaCyc_GJ76_1016_MONOMER, SCAB_18361, MetaCyc_GJ76_1741_MONOMER, SCAB_17191, SCAB_18631, SCAB_41241, SCAB_63501, SCAB_34621, SCAB_58021, SCAB_26351, SCAB_11461, SCAB_11471, SCAB_11481, SCAB_31601, SCAB_31611, SCAB_35271, SCAB_35281, SCAB_35291, SCAB_35301, MetaCyc_GJ76_2601_MONOMER